# Biosynthesis of cofactors - Streptococcus suis S735 (serotype 2)
KEGG pathway sup01240
Organism: Streptococcus suis S735 (serotype 2) (Prokaryotes > Bacteria > Bacilli > Streptococcus)
The steps and any description are KEGG's general ones. This genome's genes are matched to them by orthology.
Class: Pathway map

## Pyrimidine ribonucleotide biosynthesis, UMP => UDP/UTP,CDP/CTP (module M00052, complete in this genome)
Step 1: UMP <=> UDP. ATP + UMP <=> ADP + UDP (R00158, EC 2.7.4.22). Catalysed by uridylate kinase: pyrH (YYK_05530).
Step 2: UDP <=> UTP. ATP + UDP <=> ADP + UTP (R00156, EC 2.7.4.6). Catalysed by nucleoside-diphosphate kinase: ndk (YYK_03745).
Step 3: UTP => CTP. ATP + UTP + Ammonia <=> ADP + Orthophosphate + CTP (R00571, EC 6.3.4.2). Catalysed by CTP synthase: pyrG (YYK_01465). Alternatively: ATP + UTP + L-Glutamine + H2O <=> ADP + Orthophosphate + CTP + L-Glutamate (R00573, EC 6.3.4.2). Catalysed by CTP synthase: pyrG.
Step 4: CTP <=> CDP. ATP + CDP <=> ADP + CTP (R00570, EC 2.7.4.6). Catalysed by nucleoside-diphosphate kinase: ndk.

## Coenzyme A biosynthesis, pantothenate => CoA (module M00120, complete in this genome)
Step 1: Pantothenate => D-4'-Phosphopantothenate. ATP + Pantothenate <=> ADP + D-4'-Phosphopantothenate (R03018, EC 2.7.1.33). Catalysed by type I pantothenate kinase: YYK_04450.
Step 2: D-4'-Phosphopantothenate => (R)-4'-Phosphopantothenoyl-L-cysteine. CTP + D-4'-Phosphopantothenate + L-Cysteine <=> CMP + Diphosphate + (R)-4'-Phosphopantothenoyl-L-cysteine (R04231, EC 6.3.2.5). Catalysed by phosphopantothenate---cysteine ligase (CTP): YYK_03065.
Step 3: (R)-4'-Phosphopantothenoyl-L-cysteine => Pantetheine 4'-phosphate. (R)-4'-Phosphopantothenoyl-L-cysteine <=> Pantetheine 4'-phosphate + CO2 (R03269, EC 4.1.1.36). Catalysed by phosphopantothenoylcysteine decarboxylase: YYK_03060.
Step 4: Pantetheine 4'-phosphate => Dephospho-CoA. ATP + Pantetheine 4'-phosphate <=> Diphosphate + Dephospho-CoA (R03035, EC 2.7.7.3). Catalysed by pantetheine-phosphate adenylyltransferase: coaD (YYK_07135).
Step 5: Dephospho-CoA => CoA. ATP + Dephospho-CoA <=> ADP + CoA (R00130, EC 2.7.1.24). Catalysed by dephospho-CoA kinase: coaE (YYK_05850).

## Adenine ribonucleotide biosynthesis, IMP => ADP,ATP (module M00049, complete in this genome)
Step 1: IMP => N6-(1,2-Dicarboxyethyl)-AMP. GTP + IMP + L-Aspartate <=> GDP + Orthophosphate + N6-(1,2-Dicarboxyethyl)-AMP (R01135, EC 6.3.4.4). Catalysed by adenylosuccinate synthase: YYK_08460.
Step 2: N6-(1,2-Dicarboxyethyl)-AMP => AMP. N6-(1,2-Dicarboxyethyl)-AMP <=> Fumarate + AMP (R01083, EC 4.3.2.2). Catalysed by adenylosuccinate lyase: YYK_00180.
Step 3: AMP => ADP. ATP + AMP <=> 2 ADP (R00127, EC 2.7.4.3). Catalysed by adenylate kinase: adk (YYK_00435).
Step 4: ADP => ATP. ATP + NDP <=> ADP + Nucleoside triphosphate (R00331, EC 2.7.4.6). Catalysed by nucleoside-diphosphate kinase: ndk.

## C1-unit interconversion, prokaryotes (module M00140, complete in this genome)
Step 1: Tetrahydrofolate => 5,10-Methylenetetrahydrofolate. 5,10-Methylenetetrahydrofolate + Glycine + H2O <=> Tetrahydrofolate + L-Serine (R00945, EC 2.1.2.1). Catalysed by glycine hydroxymethyltransferase: glyA (YYK_03800).
Step 2: 5,10-Methylenetetrahydrofolate <=> 5,10-Methenyltetrahydrofolate. 5,10-Methylenetetrahydrofolate + NADP+ <=> 5,10-Methenyltetrahydrofolate + NADPH (R01220, EC 1.5.1.5). Catalysed by methylenetetrahydrofolate dehydrogenase (NADP+) / methenyltetrahydrofolate cyclohydrolase: YYK_02140.
Step 3: 5,10-Methenyltetrahydrofolate <=> 10-Formyltetrahydrofolate. 5,10-Methenyltetrahydrofolate + H2O <=> 10-Formyltetrahydrofolate + H+ (R01655, EC 3.5.4.9). Catalysed by methylenetetrahydrofolate dehydrogenase (NADP+) / methenyltetrahydrofolate cyclohydrolase: YYK_02140.
Step 4: 10-Formyltetrahydrofolate => Tetrahydrofolate. Tetrahydrofolate + Formate + ATP <=> ADP + Orthophosphate + 10-Formyltetrahydrofolate (R00943, EC 6.3.4.3). Catalysed by formate--tetrahydrofolate ligase: YYK_03070.

## De novo pyrimidine biosynthesis, glutamine (+ PRPP) => UMP (module M00051, partly present)
Step 1: L-Glutamine => Carbamoyl phosphate. 2 ATP + L-Glutamine + HCO3- + H2O <=> 2 ADP + Orthophosphate + L-Glutamate + Carbamoyl phosphate (R00575, EC 6.3.5.5). Catalysed by carbamoyl-phosphate synthase large subunit: carB (YYK_03530); carbamoyl-phosphate synthase small subunit: YYK_03525.
Step 2: Carbamoyl phosphate => N-Carbamoyl-L-aspartate. Carbamoyl phosphate + L-Aspartate <=> Orthophosphate + N-Carbamoyl-L-aspartate (R01397, EC 2.1.3.2). Catalysed by aspartate carbamoyltransferase catalytic subunit: pyrB (YYK_03520).
Step 3: N-Carbamoyl-L-aspartate => (S)-Dihydroorotate. (S)-Dihydroorotate + H2O <=> N-Carbamoyl-L-aspartate (R01993, EC 3.5.2.3). Catalysed by dihydroorotase: pyrC (YYK_04075).
Step 4: (S)-Dihydroorotate => Orotate. (S)-Dihydroorotate + Fumarate <=> Orotate + Succinate (R01867, EC 1.3.98.1). Catalysed by dihydroorotate dehydrogenase (fumarate): YYK_01095. Alternatively: (S)-Dihydroorotate + NAD+ <=> Orotate + H+ + NADH (R01869, EC 1.3.1.14). Catalysed by dihydroorotate dehydrogenase electron transfer subunit: YYK_04110; dihydroorotate dehydrogenase (NAD+) catalytic subunit: YYK_04105.
Step 5: Orotate + 5-Phospho-alpha-D-ribose 1-diphosphate => Orotidine 5'-phosphate. Orotidine 5'-phosphate + Diphosphate <=> Orotate + 5-Phospho-alpha-D-ribose 1-diphosphate (R01870, EC 2.4.2.10). Catalysed by orotate phosphoribosyltransferase: YYK_04090.
Step 6: Orotidine 5'-phosphate => UMP. Orotidine 5'-phosphate <=> UMP + CO2 (R00965, EC 4.1.1.23). Catalysed by orotidine-5'-phosphate decarboxylase: YYK_04100.

## Pimeloyl-ACP biosynthesis, BioC-BioH pathway, malonyl-ACP => pimeloyl-ACP (module M00572, partly present)
Step 1: Malonyl-[acyl-carrier protein] => Malonyl-[acp] methyl ester. Reaction R09543. No gene is listed for this step.
Step 2: Malonyl-[acp] methyl ester => 3-Ketoglutaryl-[acp] methyl ester. Malonyl-[acp] methyl ester + Malonyl-[acyl-carrier protein] <=> 3-Ketoglutaryl-[acp] methyl ester + CO2 + Acyl-carrier protein (R10115, EC 2.3.1.179). Catalysed by 3-oxoacyl-[acyl-carrier-protein] synthase II: YYK_07685.
Step 3: 3-Ketoglutaryl-[acp] methyl ester => 3-Hydroxyglutaryl-[acp] methyl ester. 3-Ketoglutaryl-[acp] methyl ester + NADPH + H+ <=> 3-Hydroxyglutaryl-[acp] methyl ester + NADP+ (R10116, EC 1.1.1.100). Catalysed by 3-oxoacyl-[acyl-carrier protein] reductase: fabG (YYK_06665), fabG (YYK_07690).
Step 4: 3-Hydroxyglutaryl-[acp] methyl ester => Enoylglutaryl-[acp] methyl ester. 3-Hydroxyglutaryl-[acp] methyl ester <=> Enoylglutaryl-[acp] methyl ester + H2O (R10117, EC 4.2.1.59). Catalysed by 3-hydroxyacyl-[acyl-carrier-protein] dehydratase: YYK_07675.
Step 5: Enoylglutaryl-[acp] methyl ester => Glutaryl-[acp] methyl ester. Reaction R10118. No gene is listed for this step.
Step 6: Glutaryl-[acp] methyl ester => 3-Ketopimeloyl-[acp] methyl ester. Glutaryl-[acp] methyl ester + Malonyl-[acyl-carrier protein] <=> 3-Ketopimeloyl-[acp] methyl ester + CO2 + Acyl-carrier protein (R10119, EC 2.3.1.179). Catalysed by 3-oxoacyl-[acyl-carrier-protein] synthase II: YYK_07685.
Step 7: 3-Ketopimeloyl-[acp] methyl ester => 3-Hydroxypimeloyl-[acp] methyl ester. 3-Ketopimeloyl-[acp] methyl ester + NADPH + H+ <=> 3-Hydroxypimeloyl-[acp] methyl ester + NADP+ (R10120, EC 1.1.1.100). Catalysed by 3-oxoacyl-[acyl-carrier protein] reductase: fabG.
Step 8: 3-Hydroxypimeloyl-[acp] methyl ester => Enoylpimeloyl-[acp] methyl ester. 3-Hydroxypimeloyl-[acp] methyl ester <=> Enoylpimeloyl-[acp] methyl ester + H2O (R10121, EC 4.2.1.59). Catalysed by 3-hydroxyacyl-[acyl-carrier-protein] dehydratase: YYK_07675.
Step 9: Enoylpimeloyl-[acp] methyl ester => Pimeloyl-[acyl-carrier protein] methyl ester. Reaction R10122. No gene is listed for this step.
Step 10: Pimeloyl-[acyl-carrier protein] methyl ester => Pimeloyl-[acyl-carrier protein]. Reaction R09725. No gene is listed for this step.

## Glutathione biosynthesis, glutamate => glutathione (module M00118, partly present)
Step 1: L-Glutamate => gamma-L-Glutamyl-L-cysteine. ATP + L-Glutamate + L-Cysteine <=> ADP + Orthophosphate + gamma-L-Glutamyl-L-cysteine (R00894, EC 6.3.2.2). Catalysed by glutamate---cysteine ligase: YYK_08465.
Step 2: gamma-L-Glutamyl-L-cysteine => Glutathione. ATP + gamma-L-Glutamyl-L-cysteine + Glycine <=> ADP + Orthophosphate + Glutathione (R00497, EC 6.3.2.3). Catalysed by glutamate---cysteine ligase / glutathione synthase: YYK_08465.

## Further reactions
- L-Glutamate => L-Glutamyl-tRNA(Glu). tRNA(Glu) + L-Glutamate + ATP <=> L-Glutamyl-tRNA(Glu) + Diphosphate + AMP (R05578, EC 6.1.1.24). Catalysed by nondiscriminating glutamyl-tRNA synthetase: gltX (YYK_08750).
- 5-Amino-6-(5'-phospho-D-ribitylamino)uracil => 5-Amino-6-(1-D-ribitylamino)uracil. 5-Amino-6-(5'-phospho-D-ribitylamino)uracil + H2O <=> 5-Amino-6-(1-D-ribitylamino)uracil + Orthophosphate (R07280, EC 3.1.3.104). Catalysed by 5-amino-6-(5-phospho-D-ribitylamino)uracil phosphatase: YYK_07585.
- Riboflavin => FMN. ATP + Riboflavin <=> ADP + FMN (R00549, EC 2.7.1.26). Catalysed by riboflavin kinase / FMN adenylyltransferase: YYK_04545.
- FMN => FAD. ATP + FMN <=> Diphosphate + FAD (R00161, EC 2.7.7.2). Catalysed by riboflavin kinase / FMN adenylyltransferase: YYK_04545.
- Adenylyl-[sulfur-carrier protein] => Thiocarboxy-[sulfur-carrier protein]. [Enzyme]-S-sulfanylcysteine + Adenylyl-[sulfur-carrier protein] + Reduced acceptor <=> AMP + Thiocarboxy-[sulfur-carrier protein] + [Enzyme]-cysteine + Acceptor (R07461, EC 2.8.1.4). Catalysed by tRNA uracil 4-sulfurtransferase: YYK_03465.
- 4-Amino-2-methyl-5-(phosphooxymethyl)pyrimidine => 4-Amino-5-hydroxymethyl-2-methylpyrimidine diphosphate. ATP + 4-Amino-2-methyl-5-(phosphooxymethyl)pyrimidine <=> ADP + 4-Amino-5-hydroxymethyl-2-methylpyrimidine diphosphate (R04509, EC 2.7.4.7). Catalysed by hydroxymethylpyrimidine/phosphomethylpyrimidine kinase: YYK_03270.
- 4-Amino-5-hydroxymethyl-2-methylpyrimidine diphosphate + 2-(2-Carboxy-4-methylthiazol-5-yl)ethyl phosphate => Thiamin monophosphate. 4-Amino-5-hydroxymethyl-2-methylpyrimidine diphosphate + 2-(2-Carboxy-4-methylthiazol-5-yl)ethyl phosphate <=> Thiamin monophosphate + Diphosphate + CO2 (R10712, EC 2.5.1.3). Catalysed by thiamine-phosphate pyrophosphorylase: thiE (YYK_03280).
- 1,4-Dihydroxy-2-naphthoate + all-trans-Polyprenyl diphosphate => Demethylmenaquinol. all-trans-Polyprenyl diphosphate + 1,4-Dihydroxy-2-naphthoate <=> Demethylmenaquinol + Diphosphate + CO2 (R10757, EC 2.5.1.74). Catalysed by 1,4-dihydroxy-2-naphthoate polyprenyltransferase: YYK_07470.
- Nicotinate D-ribonucleotide => Deamino-NAD+. ATP + Nicotinate D-ribonucleotide <=> Diphosphate + Deamino-NAD+ (R03005, EC 2.7.7.18). Catalysed by nicotinate-nucleotide adenylyltransferase: nadD (YYK_01595).
- Deamino-NAD+ => NAD+. ATP + Deamino-NAD+ + Ammonia <=> AMP + Diphosphate + NAD+ (R00189, EC 6.3.1.5). Catalysed by NAD+ synthase: nadE (YYK_07110).
- D-Fructose 6-phosphate => D-Mannose 6-phosphate. D-Mannose 6-phosphate <=> D-Fructose 6-phosphate (R00772, EC 5.3.1.8). Catalysed by mannose-6-phosphate isomerase: YYK_06765.
- 7,8-Dihydroneopterin => 6-(Hydroxymethyl)-7,8-dihydropterin. 7,8-Dihydroneopterin <=> Glycolaldehyde + 6-(Hydroxymethyl)-7,8-dihydropterin (R03504, EC 4.1.2.25). Catalysed by 7,8-dihydroneopterin aldolase/epimerase/oxygenase: YYK_04685.
- 6-(Hydroxymethyl)-7,8-dihydropterin => Dihydropteroate. 6-(Hydroxymethyl)-7,8-dihydropterin + 4-Aminobenzoate <=> Dihydropteroate + H2O (R03066, EC 2.5.1.15). Catalysed by dihydropteroate synthase: YYK_04690.
- 6-Hydroxymethyl-7,8-dihydropterin diphosphate => Dihydropteroate. 6-Hydroxymethyl-7,8-dihydropterin diphosphate + 4-Aminobenzoate <=> Diphosphate + Dihydropteroate (R03067, EC 2.5.1.15). Catalysed by dihydropteroate synthase: YYK_04690.
- Dihydropteroate => Dihydrofolate. ATP + Dihydropteroate + L-Glutamate <=> ADP + Orthophosphate + Dihydrofolate (R02237, EC 6.3.2.12, 6.3.2.17). Catalysed by dihydrofolate synthase / folylpolyglutamate synthase: YYK_00255, YYK_00605.
- Dihydrofolate <=> Tetrahydrofolate. Tetrahydrofolate + NAD+ <=> Dihydrofolate + NADH + H+ (R00936, EC 1.5.1.3). Catalysed by dihydrofolate reductase: YYK_03730.
- Dihydrofolate <=> Tetrahydrofolate. Tetrahydrofolate + NADP+ <=> Dihydrofolate + NADPH + H+ (R00939, EC 1.5.1.3). Catalysed by dihydrofolate reductase: YYK_03730.
- D-Glucose 1-phosphate => UDP-glucose. UTP + D-Glucose 1-phosphate <=> Diphosphate + UDP-glucose (R00289, EC 2.7.7.9). Catalysed by UTP--glucose-1-phosphate uridylyltransferase: YYK_08815.
- beta-D-Glucuronoside => D-Glucuronate. H2O + beta-D-Glucuronoside <=> D-Glucuronate + Alcohol (R01478, EC 3.2.1.31). Catalysed by beta-glucuronidase: YYK_04780.
- 2-Oxo-3-hydroxy-4-phosphobutanoate <=> O-Phospho-4-hydroxy-L-threonine. O-Phospho-4-hydroxy-L-threonine + 2-Oxoglutarate <=> 2-Oxo-3-hydroxy-4-phosphobutanoate + L-Glutamate (R05085, EC 2.6.1.52). Catalysed by phosphoserine aminotransferase: YYK_02955.
- 2-Dehydropantoate => (R)-Pantoate. (R)-Pantoate + NADP+ <=> 2-Dehydropantoate + NADPH + H+ (R02472, EC 1.1.1.169). Catalysed by 2-dehydropantoate 2-reductase: YYK_05515.
- Thiamine => Thiamin diphosphate. ATP + Thiamine <=> AMP + Thiamin diphosphate (R00619, EC 2.7.6.2). Catalysed by thiamine pyrophosphokinase: YYK_08595.
- L-Valine <=> 3-Methyl-2-oxobutanoic acid. L-Valine + 2-Oxoglutarate <=> 3-Methyl-2-oxobutanoic acid + L-Glutamate (R01214, EC 2.6.1.42). Catalysed by branched-chain amino acid aminotransferase: YYK_03430.
- Dihydrolipoylprotein => Enzyme N6-(dihydrolipoyl)lysine. Dihydrolipoylprotein + Lipoyl-carrier protein E2 <=> Glycine cleavage system H + Enzyme N6-(dihydrolipoyl)lysine (R12432, EC 2.3.1.204). Catalysed by lipoyl-[GcvH]:protein N-lipoyltransferase: YYK_01325.
- Phylloquinone => Phylloquinol. Phylloquinone + NADH + H+ <=> Phylloquinol + NAD+ (R03816, EC 1.6.5.2). Catalysed by NAD(P)H dehydrogenase (quinone): YYK_06835.
- GTP => 7,8-Dihydroneopterin 3'-triphosphate. GTP + H2O <=> 7,8-Dihydroneopterin 3'-triphosphate + Formate (R00424, EC 3.5.4.16). Catalysed by GTP cyclohydrolase IA: folE (YYK_04695).
- 4-Methyl-5-(2-phosphooxyethyl)thiazole + 4-Amino-5-hydroxymethyl-2-methylpyrimidine diphosphate => Thiamin monophosphate. 4-Amino-5-hydroxymethyl-2-methylpyrimidine diphosphate + 4-Methyl-5-(2-phosphooxyethyl)thiazole <=> Diphosphate + Thiamin monophosphate (R03223, EC 2.5.1.3). Catalysed by thiamine-phosphate pyrophosphorylase: thiE.
- Menaquinone => Menaquinol. Menaquinone + H+ + NADH <=> Menaquinol + NAD+ (R02964, EC 1.6.5.2). Catalysed by NAD(P)H dehydrogenase (quinone): YYK_06835.
- NAD+ => NADP+. ATP + NAD+ <=> ADP + NADP+ (R00104, EC 2.7.1.23). Catalysed by NAD+ kinase: ppnK (YYK_04340).
- Dihydrofolate <=> Folate. Dihydrofolate + NAD+ <=> Folate + NADH + H+ (R02235, EC 1.5.1.3). Catalysed by dihydrofolate reductase: YYK_03730.
- Folate => Tetrahydrofolate. Tetrahydrofolate + 2 NAD+ <=> Folate + 2 NADH + 2 H+ (R00937, EC 1.5.1.3). Catalysed by dihydrofolate reductase: YYK_03730.
- Tetrahydrofolate <=> THF-L-glutamate. ATP + Tetrahydrofolate + L-Glutamate <=> ADP + Orthophosphate + THF-L-glutamate (R00942, EC 6.3.2.17). Catalysed by dihydrofolate synthase / folylpolyglutamate synthase: YYK_00255, YYK_00605.
- Folate => Tetrahydrofolate. Tetrahydrofolate + 2 NADP+ <=> Folate + 2 NADPH + 2 H+ (R00940, EC 1.5.1.3). Catalysed by dihydrofolate reductase: YYK_03730.
- Dihydrofolate <=> Folate. Dihydrofolate + NADP+ <=> Folate + NADPH + H+ (R02236, EC 1.5.1.3). Catalysed by dihydrofolate reductase: YYK_03730.
- 4-Amino-5-hydroxymethyl-2-methylpyrimidine => 4-Amino-2-methyl-5-(phosphooxymethyl)pyrimidine. ATP + 4-Amino-5-hydroxymethyl-2-methylpyrimidine <=> ADP + 4-Amino-2-methyl-5-(phosphooxymethyl)pyrimidine (R03471, EC 2.7.1.49). Catalysed by hydroxymethylpyrimidine/phosphomethylpyrimidine kinase: YYK_03270.
- 5-(2-Hydroxyethyl)-4-methylthiazole => 4-Methyl-5-(2-phosphooxyethyl)thiazole. ATP + 5-(2-Hydroxyethyl)-4-methylthiazole <=> ADP + 4-Methyl-5-(2-phosphooxyethyl)thiazole (R04448, EC 2.7.1.50). Catalysed by hydroxyethylthiazole kinase: YYK_03275.
- Enzyme N6-(dihydrolipoyl)lysine <=> Enzyme N6-(lipoyl)lysine. Enzyme N6-(dihydrolipoyl)lysine + NAD+ <=> Enzyme N6-(lipoyl)lysine + NADH + H+ (R07618, EC 1.8.1.4). Catalysed by dihydrolipoyl dehydrogenase: YYK_07840.
- Pyridoxal <=> Pyridoxal phosphate. ATP + Pyridoxal <=> ADP + Pyridoxal phosphate (R00174, EC 2.7.1.35). Catalysed by pyridoxine kinase: YYK_01370, YYK_06630.
- L-Methionine => S-Adenosyl-L-methionine. Orthophosphate + Diphosphate + S-Adenosyl-L-methionine <=> ATP + L-Methionine + H2O (R00177, EC 2.5.1.6). Catalysed by S-adenosylmethionine synthetase: YYK_06840.
- Nicotinate => Nicotinate D-ribonucleotide. Nicotinate D-ribonucleotide + Diphosphate + ADP + Orthophosphate <=> Nicotinate + 5-Phospho-alpha-D-ribose 1-diphosphate + ATP + H2O + H+ (R01724, EC 6.3.4.21). Catalysed by nicotinate phosphoribosyltransferase: YYK_07105.
- Pyridoxine <=> Pyridoxine phosphate. ATP + Pyridoxine <=> ADP + Pyridoxine phosphate (R01909, EC 2.7.1.35). Catalysed by pyridoxine kinase: YYK_01370, YYK_06630.
- L-Cysteine => [Enzyme]-S-sulfanylcysteine. [Enzyme]-cysteine + L-Cysteine <=> [Enzyme]-S-sulfanylcysteine + L-Alanine (R07460, EC 2.8.1.7). Catalysed by cysteine desulfurase: YYK_03460, YYK_04360.
- Octanoic acid => [Lipoyl-carrier protein E2]-N6-octanoyl-L-lysine. ATP + Octanoic acid + Lipoyl-carrier protein E2 <=> [Lipoyl-carrier protein E2]-N6-octanoyl-L-lysine + AMP + Diphosphate (R12429, EC 6.3.1.20). Catalysed by lipoate---protein ligase: YYK_07830.
- 7,8-Dihydrobiopterin => Tetrahydrobiopterin. Tetrahydrobiopterin + NADP+ <=> 7,8-Dihydrobiopterin + NADPH + H+ (R11765, EC 1.5.1.3). Catalysed by dihydrofolate reductase: YYK_03730.
- THF-polyglutamate <=> THF-polyglutamate. ATP + THF-polyglutamate(n) + L-Glutamate <=> ADP + Orthophosphate + THF-polyglutamate(n+1) (R04241, EC 6.3.2.17). Catalysed by dihydrofolate synthase / folylpolyglutamate synthase: YYK_00255, YYK_00605.

## Other genes on the map
- YYK_04680: 2-amino-4-hydroxy-6-hydroxymethyldihydropteridine pyrophosphokinase [K00950; EC 2.7.6.3]

## Modules complete in this genome
- Adenine ribonucleotide biosynthesis, IMP => ADP,ATP (M00049)
- Pyrimidine ribonucleotide biosynthesis, UMP => UDP/UTP,CDP/CTP (M00052)
- C1-unit interconversion, prokaryotes (M00140)
- Coenzyme A biosynthesis, pantothenate => CoA (M00120)
